KBase model GCF_000299455.1: Fatty acid elongation
Organism: Escherichia coli O104:H4 str. 2011C-3493
17 reactions and 5 genes.
The model file names no subsystems; reactions are grouped by the subsystem or pathway that their identifiers have in BiGG, VMH, KEGG or MetaCyc, so a group may be only a fragment of its pathway.

reaction | equation | compartment | EC | gene rule | PMID
rxn03239_c0: (S)-3-Hydroxyhexadecanoyl-CoA:NAD+ oxidoreductase | NAD + (S)-3-Hydroxyhexadecanoyl-CoA <-> NADH + H+ + 3-Oxopalmitoyl-CoA | cytosol | 1.1.1.211, 1.1.1.35 | O3K_07790 and O3K_24635 | -
rxn02804_c0: myristoyl-CoA:acetylCoA C-myristoyltransferase | Acetyl-CoA + Myristoyl-CoA <-> CoA + 3-Oxopalmitoyl-CoA | cytosol | 2.3.1.155, 2.3.1.16 | O3K_07785 and O3K_24640 | -
rxn03248_c0: Hexanoyl-CoA:acetyl-CoA C-acyltransferase | Acetyl-CoA + Hexanoyl-CoA <-> CoA + 3-Oxooctanoyl-CoA | cytosol | 2.3.1.16 | O3K_07785 and O3K_24640 | -
rxn03246_c0: (S)-Hydroxyoctanoyl-CoA:NAD+ oxidoreductase | NAD + (S)-Hydroxyoctanoyl-CoA <-> NADH + H+ + 3-Oxooctanoyl-CoA | cytosol | 1.1.1.211, 1.1.1.35 | O3K_07790 and O3K_24635 | -
rxn03245_c0: (S)-Hydroxydecanoyl-CoA hydro-lyase | (S)-Hydroxydecanoyl-CoA <-> H2O + (2E)-Decenoyl-CoA | cytosol | 4.2.1.17, 4.2.1.74 | O3K_07790 and O3K_24635 | -
rxn02911_c0: (S)-3-Hydroxydodecanoyl-CoA hydro-lyase | (S)-3-Hydroxydodecanoyl-CoA <-> H2O + (2E)-Dodecenoyl-CoA | cytosol | 4.2.1.17, 4.2.1.74 | O3K_07790 and O3K_24635 | -
rxn06777_c0: (S)-3-Hydroxytetradecanoyl-CoA:NAD+ oxidoreductase | NAD + (S)-3-Hydroxytetradecanoyl-CoA <-> NADH + H+ + 3-Oxotetradecanoyl-CoA | cytosol | 1.1.1.211, 1.1.1.35 | O3K_07790 and O3K_24635 | -
rxn06510_c0: Lauroyl-CoA:acetyl-CoA C-acyltransferase | Acetyl-CoA + Lauroyl-CoA <-> CoA + 3-Oxotetradecanoyl-CoA | cytosol | 2.3.1.16 | O3K_07785 and O3K_24640 | -
rxn03240_c0: (S)-3-Hydroxyhexadecanoyl-CoA hydro-lyase | (S)-3-Hydroxyhexadecanoyl-CoA <-> H2O + (2E)-Hexadecenoyl-CoA | cytosol | 4.2.1.17, 4.2.1.74 | O3K_07790 and O3K_24635 | -
rxn03244_c0: (S)-Hydroxydecanoyl-CoA:NAD+ oxidoreductase | NAD + (S)-Hydroxydecanoyl-CoA <-> NADH + H+ + 3-Oxodecanoyl-CoA | cytosol | 1.1.1.211, 1.1.1.35 | O3K_07790 and O3K_24635 | -
rxn02680_c0: Octanoyl-CoA:acetyl-CoA C-acyltransferase | Acetyl-CoA + Octanoyl-CoA <-> CoA + 3-Oxodecanoyl-CoA | cytosol | 2.3.1.16 | O3K_07785 and O3K_24640 | -
rxn03247_c0: (S)-Hydroxyoctanoyl-CoA hydro-lyase | (S)-Hydroxyoctanoyl-CoA <-> H2O + (2E)-Octenoyl-CoA | cytosol | 4.2.1.17, 4.2.1.74 | O3K_07790 and O3K_24635 | -
rxn03243_c0: Decanoyl-CoA:acetyl-CoA C-acyltransferase | Acetyl-CoA + Decanoyl-CoA <-> CoA + 3-Oxododecanoyl-CoA | cytosol | 2.3.1.16 | O3K_07785 and O3K_24640 | -
rxn03242_c0: (S)-3-Hydroxydodecanoyl-CoA:NAD+ oxidoreductase | NAD + (S)-3-Hydroxydodecanoyl-CoA <-> NADH + H+ + 3-Oxododecanoyl-CoA | cytosol | 1.1.1.211, 1.1.1.35 | O3K_07790 and O3K_24635 | -
rxn03249_c0: (S)-Hydroxyhexanoyl-CoA:NAD+ oxidoreductase | NAD + (S)-Hydroxyhexanoyl-CoA <-> NADH + H+ + 3-Oxohexanoyl-CoA | cytosol | 1.1.1.211, 1.1.1.35 | O3K_07790 and O3K_24635 | -
rxn00874_c0: butanoyl-CoA:acetyl-CoA C-butanoyltransferase | Acetyl-CoA + Butyryl-CoA <-> CoA + 3-Oxohexanoyl-CoA | cytosol | 2.3.1.16, 2.3.1.9 | (O3K_07785 and O3K_24640) or (O3K_05290 and O3K_07785 and O3K_24640) | -
rxn03241_c0: (S)-3-Hydroxytetradecanoyl-CoA hydro-lyase | (S)-3-Hydroxytetradecanoyl-CoA <-> H2O + (2E)-Tetradecenoyl-CoA | cytosol | 4.2.1.17, 4.2.1.74 | O3K_07790 and O3K_24635 | -

Genes: O3K_07790, O3K_24635, O3K_07785, O3K_24640, O3K_05290